reduced_model_S10 (LewisLabUCSD/iCHO3K): PORPHYRIN METABOLISM
Organism: an organism or community that the file does not name
15 reactions and 15 genes.

1. 5-Aminolevulinate mitochondrial transport (5AOPtm)
   5-amino-4-oxopentanoate [cytosol] <=> 5-amino-4-oxopentanoate [mitochondrion]
   Genes: Slc25a38

2. Fe(III) reduction (ascorbate) (FE3R2e)
   l-ascorbate + 2 iron (fe3+) => 2 proton + dehydroascorbate + 2 iron (fe2+)  (extracellular space)
   Genes: LOC100767807

3. Heme oxygenase 1 (HOXG), EC 1.14.99.3
   5 proton + 3 o2 + 3 nicotinamide adenine dinucleotide phosphate - reduced + protoheme c34h30fen4o4 => 3 h2o + 3 nicotinamide adenine dinucleotide phosphate + carbon monoxide + biliverdin cytosol + iron (fe2+)  (cytosol)
   Genes: Hmox1 or Hmox2

4. Nad(p)h biliverdin reductase (BILIRED), EC 1.3.1.24
   proton + nicotinamide adenine dinucleotide phosphate - reduced + biliverdin cytosol => nicotinamide adenine dinucleotide phosphate + bilirubin cytosol  (cytosol)
   Genes: Blvrb or Blvra

5. Nadh biliverdin reductase (BILIRED2), EC 1.3.1.24
   proton + nicotinamide adenine dinucleotide - reduced + biliverdin cytosol => nicotinamide adenine dinucleotide + bilirubin cytosol  (cytosol)
   Genes: Blvrb or Blvra

6. porphobilinogen synthase (PPBNGS), EC 4.2.1.24
   2 5-amino-4-oxopentanoate => proton + 2 h2o + porphobilinogen  (cytosol)
   Genes: Alad

7. hydroxymethylbilane synthase (HMBS), EC 2.5.1.61, 4.3.1.8
   h2o + 4 porphobilinogen => 4 ammonium + hydroxymethylbilane  (cytosol)
   Genes: Hmbs

8. uroporphyrinogen-III synthase (UPP3S), EC 4.2.1.75
   hydroxymethylbilane => h2o + uroporphyrinogen iii  (cytosol)
   Genes: Uros

9. uroporphyrinogen decarboxylase (uroporphyrinogen III) (UPPDC1), EC 4.1.1.37
   4 proton + uroporphyrinogen iii => 4 co2 + coproporphyrinogen iii  (cytosol)
   Genes: Urod

10. coproporphyrinogen oxidase (O2 required) (CPPPGO), EC 1.3.3.3
   2 proton + o2 + coproporphyrinogen iii => 2 h2o + 2 co2 + protoporphyrinogen ix  (cytosol)
   Genes: Cpox

11. GAUGE-R03222 (HMR_4757)
   3 o2 + protoporphyrinogen ix <=> 3 hydrogen peroxide + protoporphyrin  (cytosol)
   Genes: Ppox

12. protoporphyrinogen IX mitochondrial transport (PPPG9tm)
   protoporphyrinogen ix [cytosol] <=> protoporphyrinogen ix [mitochondrion]
   Genes: Tmem14c

13. protoporphyrinogen oxidase, mitochondrial (PPPGOm), EC 1.3.3.4
   3 o2 + 2 protoporphyrinogen ix => 6 h2o + 2 protoporphyrin  (mitochondrion)
   Genes: Ppox

14. Ferrochelatase, mitochondrial (FCLTm), EC 4.99.1.1
   iron (fe2+) + protoporphyrin => 2 proton + protoheme c34h30fen4o4  (mitochondrion)
   Genes: Fech

15. NADH:cob(III)alamine oxidoreductase (CBL2OR), EC 1.16.1.3
   proton + nicotinamide adenine dinucleotide - reduced + 2 aquacob(iii)alamin => 2 h2o + nicotinamide adenine dinucleotide + 2 cob ii alamin c62h88con13o14p  (cytosol)
   Genes: Mtrr

Genes: Slc25a38, Blvrb, Blvra, Cpox, Fech, LOC100767807, Hmbs, Ppox, Hmox1, Hmox2, Alad, Tmem14c, Uros, Urod, Mtrr